1177574.116 (emmamglass/ProbioticsAndWomensHealth): Pantothenate and CoA biosynthesis
Organism: Prevotella jejuni
10 reactions and 8 genes.
The model file names no subsystems; reactions are grouped by the subsystem or pathway that their identifiers have in BiGG, VMH, KEGG or MetaCyc, so a group may be only a fragment of its pathway.
Identifiers like pje:CRM71_04415 are KEGG genes, often of other species, which seem to stand in for this genome's matching genes.

- apo-ACP + CoA <=> Adenosine 3-5-bisphosphate + ACP in the cytosol. CoA:apo-[acyl-carrier-protein] pantetheinephosphotransferase (EC 2.7.8.-, 2.7.8.7), encoded by pje:CRM71_04415.
- NADP + Pantoate <=> 2-Dehydropantoate + NADPH + H+ in the cytosol. (R)-Pantoate:NADP+ 2-oxidoreductase (EC 1.1.1.169), encoded by sdz:Asd1617_00381.
- H2O + 3-Methyl-2-oxobutanoate + 5-10-Methylenetetrahydrofolate <=> Tetrahydrofolate + 2-Dehydropantoate in the cytosol. 3-CH3-2-OXOBUTANOATE-OH-CH3-XFER-RXN (EC 2.1.2.11), encoded by pje:CRM71_10360.
- Pantetheine + ATP <=> Phosphopantetheine + ADP + H+ in the cytosol. ATP:pantothenate 4'-phosphotransferase (EC 2.7.1.33, 2.7.1.34), encoded by pje:CRM71_09945.
- Phosphopantetheine + ATP => Dephospho-CoA + PPi in the cytosol. Pantetheine-Phosphate Adenylyltransferase (EC 2.7.7.3), encoded by pje:CRM71_00135.
- ATP + Dephospho-CoA => ADP + CoA + H+ in the cytosol. Dephospho-Coa Kinase (EC 2.7.1.24), encoded by pdt:Prede_1602 or pje:CRM71_05795.
- ATP + PAN <=> ADP + H+ + 4-phosphopantothenate in the cytosol. ATP:pantothenate 4'-phosphotransferase (EC 2.7.1.33), encoded by pje:CRM71_09945.
- 4-phosphopantothenate + CTP + L-Cysteine => PPi + CMP + 2 H+ + (R)-4'-Phosphopantothenoyl-L-cysteine in the cytosol. (R)-4'-Phosphopantothenate:L-Cysteine Ligase (EC 6.3.2.5), encoded by pje:CRM71_03630.
- (R)-4'-Phosphopantothenoyl-L-cysteine + H+ => CO2 + Phosphopantetheine in the cytosol. N-[(R)-4'-Phosphopantothenoyl]-L-cysteine carboxy-lyase (EC 4.1.1.36), encoded by pje:CRM71_03630.
- N-Pantothenoylcysteine + ATP <=> ADP + H+ + (R)-4'-Phosphopantothenoyl-L-cysteine in the cytosol. ATP:pantothenate 4'-phosphotransferase (EC 2.7.1.33), encoded by pje:CRM71_09945.

Genes: pje:CRM71_00135, pje:CRM71_04415, pdt:Prede_1602, pje:CRM71_05795, sdz:Asd1617_00381, pje:CRM71_10360, pje:CRM71_03630, pje:CRM71_09945